Pentose and glucuronate interconversions in Olsenella sp. oral taxon 807
Subsystem of 712411.0 (lanl/friendlyNets), a genome-scale metabolic model of Olsenella sp. oral taxon 807. It holds 4 reactions and 5 genes.
The model file names no subsystems; reactions are grouped by the subsystem or pathway that their identifiers have in BiGG, VMH, KEGG or MetaCyc, so a group may be only a fragment of its pathway.

reaction | equation | compartment | EC | gene rule | PMID
rxn01199_c0: ATP:D-xylulose 5-phosphotransferase | D-Lyxulose + ATP => D-Xylulose5-phosphate + ADP + H+ | cytosol | 2.7.1.17 | WP_050342914.1 | -
rxn00213_c0: UTP:alpha-D-glucose-1-phosphate uridylyltransferase | UTP + Glucose-1-phosphate => UDP-glucose + PPi | cytosol | 2.7.7.9 | WP_050341599.1 | -
rxn02321_c0: L-ribulose-5-phosphate 3-epimerase | L-ribulose-5-phosphate <=> L-Xylulose 5-phosphate | cytosol | 5.-.-.-, 5.1.3.1, 5.1.3.22 | WP_253273175.1 | -
rxn01291_c0: L-Arabitol:NADP+ 1-oxidoreductase | L-Lyxitol + NADP <=> L-Arabinose + NADPH + H+ | cytosol | 1.1.1.21 | WP_050340398.1 or WP_050341357.1 | -